One subsystem of E. coli iJR904 (bioasp/meneco-pp), a genome-scale metabolic model of an organism or community that the file does not name: 3 reactions.
The model file names no subsystems; reactions are grouped by the subsystem or pathway that their identifiers have in BiGG, VMH, KEGG or MetaCyc, so a group may be only a fragment of its pathway.

reaction | equation | compartment | EC | gene rule | PMID
Glyoxalate carboligase | 2 Glyoxylate + H+ -> CO2 + 2-Hydroxy-3-oxopropanoate | cytosol | 4.1.1.47 | - | -
Glycolate dehydrogenase (NAD) | Glyoxylate + H+ + NADH -> NAD+ + Glycolate C2H3O3 | cytosol | 1.1.1.26, 1.1.1.29, 1.1.1.79 | - | -
Glycolate dehydrogenase (NADP) | Glyoxylate + H+ + NADPH -> NADP+ + Glycolate C2H3O3 | cytosol | 1.1.1.79 | - | -

Subsystem: Glyoxylate Metabolism